A KEGG organism pathway
Organism: Escherichia coli O18:K1:H7 UTI89 (UPEC) (Prokaryotes > Bacteria > Enterobacteria > Escherichia)
Derived from the reference map by orthology, which does not show that the pathway is active here.

Reaction sequence 1
1) UDP-glucose => UDP-glucuronate. UDP-glucose + H2O + 2 NAD+ <=> UDP-glucuronate + 2 NADH + 2 H+ (R00286, EC 1.1.1.22). Catalysed by UDPglucose 6-dehydrogenase: ugd (UTI89_C2301).
2) UDP-glucuronate => UDP-L-Ara4O. UDP-glucuronate + NAD+ <=> UDP-L-Ara4O + CO2 + NADH + H+ (R07658, EC 1.1.1.305). Catalysed by UDP-4-amino-4-deoxy-L-arabinose formyltransferase / UDP-glucuronic acid dehydrogenase (UDP-4-keto-hexauronic acid decarboxylating): yfbG (UTI89_C2537).
3) UDP-L-Ara4O => UDP-L-Ara4N. UDP-L-Ara4O + L-Glutamate <=> UDP-L-Ara4N + 2-Oxoglutarate (R07659, EC 2.6.1.87). Catalysed by UDP-4-amino-4-deoxy-L-arabinose-oxoglutarate aminotransferase: yfbE (UTI89_C2535).
4) UDP-L-Ara4N => UDP-L-Ara4FN. 10-Formyltetrahydrofolate + UDP-L-Ara4N <=> Tetrahydrofolate + UDP-L-Ara4FN (R07660, EC 2.1.2.13). Catalysed by UDP-4-amino-4-deoxy-L-arabinose formyltransferase / UDP-glucuronic acid dehydrogenase (UDP-4-keto-hexauronic acid decarboxylating): yfbG.
5) UDP-L-Ara4FN => Undecaprenyl phosphate alpha-L-Ara4FN. UDP-L-Ara4FN + di-trans,poly-cis-Undecaprenyl phosphate <=> Undecaprenyl phosphate alpha-L-Ara4FN + UDP (R07661, EC 2.4.2.53). Catalysed by undecaprenyl-phosphate 4-deoxy-4-formamido-L-arabinose transferase: UTI89_C2536.
6) Undecaprenyl phosphate alpha-L-Ara4FN => Undecaprenyl phosphate alpha-L-Ara4N. Undecaprenyl phosphate alpha-L-Ara4FN + H2O <=> Undecaprenyl phosphate alpha-L-Ara4N + Formate (R07662, EC 3.5.1.-). Catalysed by undecaprenyl phosphate-alpha-L-ara4FN deformylase: yfbH (UTI89_C2538).

Reaction sequence 2
1) Sedoheptulose 7-phosphate <=> D-glycero-beta-D-manno-Heptose 7-phosphate (R05645, EC 5.3.1.28). Catalysed by D-sedoheptulose 7-phosphate isomerase: lpcA (UTI89_C0262).
2) D-glycero-beta-D-manno-Heptose 7-phosphate => D-glycero-beta-D-manno-Heptose 1,7-bisphosphate. ATP + D-glycero-beta-D-manno-Heptose 7-phosphate <=> ADP + D-glycero-beta-D-manno-Heptose 1,7-bisphosphate (R05646, EC 2.7.1.167). Catalysed by D-beta-D-heptose 7-phosphate kinase / D-beta-D-heptose 1-phosphate adenosyltransferase: UTI89_C3488.
3) D-glycero-beta-D-manno-Heptose 1,7-bisphosphate => D-glycero-beta-D-manno-Heptose 1-phosphate. D-glycero-beta-D-manno-Heptose 1,7-bisphosphate + H2O <=> D-glycero-beta-D-manno-Heptose 1-phosphate + Orthophosphate (R05647, EC 3.1.3.82). Catalysed by D-glycero-D-manno-heptose 1,7-bisphosphate phosphatase: yaeD (UTI89_C0216).
4) D-glycero-beta-D-manno-Heptose 1-phosphate => ADP-D-glycero-beta-D-manno-heptose. ATP + D-glycero-beta-D-manno-Heptose 1-phosphate <=> Diphosphate + ADP-D-glycero-beta-D-manno-heptose (R05644, EC 2.7.7.70). Catalysed by D-beta-D-heptose 7-phosphate kinase / D-beta-D-heptose 1-phosphate adenosyltransferase: UTI89_C3488.
5) ADP-D-glycero-beta-D-manno-heptose <=> ADP-L-glycero-beta-D-manno-heptose (R05176, EC 5.1.3.20). Catalysed by ADP-L-glycero-D-manno-heptose 6-epimerase: rfaD (UTI89_C4164).

Reaction sequence 3
1) D-Ribulose 5-phosphate <=> D-Arabinose 5-phosphate. D-Arabinose 5-phosphate <=> D-Ribulose 5-phosphate (R01530, EC 5.3.1.13). Catalysed by arabinose-5-phosphate isomerase: UTI89_C3213, kpsF (UTI89_C3362), yrbH (UTI89_C3633).
2) D-Arabinose 5-phosphate => 3-Deoxy-D-manno-octulosonate 8-phosphate. 3-Deoxy-D-manno-octulosonate 8-phosphate + Orthophosphate <=> Phosphoenolpyruvate + D-Arabinose 5-phosphate + H2O (R03254, EC 2.5.1.55). Catalysed by 2-dehydro-3-deoxyphosphooctonate aldolase (KDO 8-P synthase): kdsA (UTI89_C1409).
3) 3-Deoxy-D-manno-octulosonate 8-phosphate => 3-Deoxy-D-manno-octulosonate. 3-Deoxy-D-manno-octulosonate 8-phosphate + H2O <=> 3-Deoxy-D-manno-octulosonate + Orthophosphate (R03350, EC 3.1.3.45). Catalysed by 3-deoxy-D-manno-octulosonate 8-phosphate phosphatase (KDO 8-P phosphatase): yrbI (UTI89_C3634).
4) 3-Deoxy-D-manno-octulosonate => CMP-3-deoxy-D-manno-octulosonate. CTP + 3-Deoxy-D-manno-octulosonate <=> Diphosphate + CMP-3-deoxy-D-manno-octulosonate (R03351, EC 2.7.7.38). Catalysed by 3-deoxy-manno-octulosonate cytidylyltransferase (CMP-KDO synthetase): kdsB (UTI89_C0989), kpsU (UTI89_C3365).

Reaction sequence 4
1) D-Glucose 1-phosphate => dTDP-glucose. dTTP + D-Glucose 1-phosphate <=> Diphosphate + dTDP-glucose (R02328, EC 2.7.7.24). Catalysed by glucose-1-phosphate thymidylyltransferase: rfbA (UTI89_C2310), rffH (UTI89_C4345).
2) dTDP-glucose => dTDP-4-oxo-6-deoxy-D-glucose. dTDP-glucose <=> dTDP-4-oxo-6-deoxy-D-glucose + H2O (R06513, EC 4.2.1.46). Catalysed by dTDP-glucose 4,6-dehydratase: rfbB (UTI89_C2312), rffG (UTI89_C4344).
3) dTDP-4-oxo-6-deoxy-D-glucose <=> dTDP-4-dehydro-beta-L-rhamnose (R06514, EC 5.1.3.13). Catalysed by dTDP-4-dehydrorhamnose 3,5-epimerase: rfbC (UTI89_C2309).
4) dTDP-4-dehydro-beta-L-rhamnose => dTDP-L-rhamnose. dTDP-L-rhamnose + NADP+ <=> dTDP-4-dehydro-beta-L-rhamnose + NADPH + H+ (R02777, EC 1.1.1.133). Catalysed by dTDP-4-dehydrorhamnose reductase: rfbD (UTI89_C2311).

Reaction sequence 5
1) D-Glucose 1-phosphate => dTDP-glucose. Reaction R02328 (rfbA, rffH), as in step 1 of reaction sequence 4.
2) dTDP-glucose => dTDP-4-oxo-6-deoxy-D-glucose. Reaction R06513 (rfbB, rffG), as in step 2 of reaction sequence 4.
3) dTDP-4-oxo-6-deoxy-D-glucose => dTDP-4-amino-4,6-dideoxy-D-galactose. dTDP-4-amino-4,6-dideoxy-D-galactose + 2-Oxoglutarate <=> dTDP-4-oxo-6-deoxy-D-glucose + L-Glutamate (R04438, EC 2.6.1.59). Catalysed by dTDP-4-amino-4,6-dideoxygalactose transaminase: rffA (UTI89_C4347).
4) dTDP-4-amino-4,6-dideoxy-D-galactose => dTDP-4-acetamido-4,6-dideoxy-alpha-D-galactose. Acetyl-CoA + dTDP-4-amino-4,6-dideoxy-D-galactose <=> CoA + dTDP-4-acetamido-4,6-dideoxy-alpha-D-galactose (R10142, EC 2.3.1.210). Catalysed by dTDP-4-amino-4,6-dideoxy-D-galactose acyltransferase: rffC (UTI89_C4346).

Reaction sequence 6
1) UDP-N-acetyl-alpha-D-glucosamine => N-Acetyl-D-mannosamine. UDP-N-acetyl-alpha-D-glucosamine + H2O <=> N-Acetyl-D-mannosamine + UDP (R00414, EC 3.2.1.183). Catalysed by UDP-N-acetylglucosamine 2-epimerase (hydrolysing): neuC (UTI89_C3370).
2) N-Acetyl-D-mannosamine => N-Acetylneuraminate. N-Acetylneuraminate + Orthophosphate <=> N-Acetyl-D-mannosamine + Phosphoenolpyruvate + H2O (R01804, EC 2.5.1.56). Catalysed by N-acetylneuraminate synthase: neuB (UTI89_C3372).
3) N-Acetylneuraminate <=> CMP-N-acetylneuraminate. CTP + N-Acetylneuraminate <=> Diphosphate + CMP-N-acetylneuraminate (R01117, EC 2.7.7.43). Catalysed by N-acylneuraminate cytidylyltransferase: neuA (UTI89_C3371).

Reaction sequence 7
1) GDP-mannose => GDP-4-dehydro-6-deoxy-D-mannose. GDP-mannose <=> GDP-4-dehydro-6-deoxy-D-mannose + H2O (R00888, EC 4.2.1.47). Catalysed by GDPmannose 4,6-dehydratase: gmd (UTI89_C2327).
2) GDP-4-dehydro-6-deoxy-D-mannose => GDP-L-fucose. GDP-L-fucose + NADP+ <=> GDP-4-dehydro-6-deoxy-D-mannose + NADPH + H+ (R05692, EC 1.1.1.271). Catalysed by GDP-L-fucose synthase: wcaG (UTI89_C2326).

Reaction sequence 8
1) UDP-N-acetyl-alpha-D-glucosamine <=> UDP-N-acetyl-D-mannosamine (R00420, EC 5.1.3.14). Catalysed by UDP-N-acetylglucosamine 2-epimerase (non-hydrolysing): rffE (UTI89_C4342).
2) UDP-N-acetyl-D-mannosamine => UDP-N-acetyl-D-mannosaminouronate. UDP-N-acetyl-D-mannosamine + 2 NAD+ + H2O <=> UDP-N-acetyl-D-mannosaminouronate + 2 NADH + 2 H+ (R03317, EC 1.1.1.336). Catalysed by UDP-N-acetyl-D-mannosaminuronic acid dehydrogenase: rffD (UTI89_C4343).

Reaction sequence 9 (genes listed for only part of it)
1) Sedoheptulose 7-phosphate <=> D-glycero-alpha-D-manno-Heptose 7-phosphate (R09769, EC 5.3.1.28). Catalysed by D-sedoheptulose 7-phosphate isomerase: lpcA.
2) D-glycero-alpha-D-manno-Heptose 7-phosphate => D-glycero-alpha-D-manno-Heptose 1,7-bisphosphate. Reaction R09770. No gene is listed for this step.
3) D-glycero-alpha-D-manno-Heptose 1,7-bisphosphate => D-glycero-alpha-D-manno-Heptose 1-phosphate. D-glycero-alpha-D-manno-Heptose 1,7-bisphosphate + H2O <=> D-glycero-alpha-D-manno-Heptose 1-phosphate + Orthophosphate (R09771, EC 3.1.3.83). Catalysed by D-glycero-D-manno-heptose 1,7-bisphosphate phosphatase: yaeD.
4) D-glycero-alpha-D-manno-Heptose 1-phosphate => GDP-D-glycero-alpha-D-manno-heptose. Reaction R09772. No gene is listed for this step.

Further reactions
- N-Acetyl-D-mannosamine => N-Acetyl-D-mannosamine 6-phosphate. ATP + N-Acetyl-D-mannosamine <=> ADP + N-Acetyl-D-mannosamine 6-phosphate (R02705, EC 2.7.1.60). Catalysed by N-acylmannosamine kinase: UTI89_C3652.
- N-Acetyl-D-mannosamine 6-phosphate <=> N-Acetylneuraminate 9-phosphate. N-Acetylneuraminate 9-phosphate + Orthophosphate <=> N-Acetyl-D-mannosamine 6-phosphate + Phosphoenolpyruvate + H2O (R04435, EC 2.5.1.56). Catalysed by N-acetylneuraminate synthase: neuB.
- D-Mannose 1-phosphate <=> GDP-mannose. GTP + D-Mannose 1-phosphate <=> Diphosphate + GDP-mannose (R00885, EC 2.7.7.13). Catalysed by mannose-1-phosphate guanylyltransferase: cpsB (UTI89_C2323).
- N-Glycoloyl-neuraminate <=> CMP-N-glycoloylneuraminate. CTP + N-Glycoloyl-neuraminate <=> Diphosphate + CMP-N-glycoloylneuraminate (R04215, EC 2.7.7.43). Catalysed by N-acylneuraminate cytidylyltransferase: neuA.
- N-Acetylneuraminate => N-Acetyl-D-mannosamine. N-Acetylneuraminate <=> N-Acetyl-D-mannosamine + Pyruvate (R01811, EC 4.1.3.3). Catalysed by N-acetylneuraminate lyase: nanA (UTI89_C3655).
- D-Glucose 1-phosphate <=> UDP-glucose. UTP + D-Glucose 1-phosphate <=> Diphosphate + UDP-glucose (R00289, EC 2.7.7.9). Catalysed by UTP--glucose-1-phosphate uridylyltransferase: galU (UTI89_C1432), galF (UTI89_C2314).
- N-Acetyl-alpha-D-glucosamine 1-phosphate => UDP-N-acetyl-alpha-D-glucosamine. UTP + N-Acetyl-alpha-D-glucosamine 1-phosphate <=> Diphosphate + UDP-N-acetyl-alpha-D-glucosamine (R00416, EC 2.7.7.23). Catalysed by bifunctional UDP-N-acetylglucosamine pyrophosphorylase / glucosamine-1-phosphate N-acetyltransferase: glmU (UTI89_C4282).

Name of this pathway: O-Antigen nucleotide sugar biosynthesis - Escherichia coli O18:K1:H7 UTI89 (UPEC)
KEGG pathway eci00541
Class: Metabolism > Glycan biosynthesis and metabolism

Modules complete in this genome
- CMP-KDO biosynthesis, ribulose-5P => CMP-KDO (M00063)
- ADP-LDmanHep biosynthesis, sedoheptulose-7P => ADP-LDmanHep (M00064)
- Und-P-alpha-L-Ara4N biosynthesis, UDP-Glc => UDP-L-Ara4FN => Und-P-alpha-L-Ara4N (M00761)
- dTDP-L-Rha biosynthesis, Glc-1P => dTDP-L-Rha (M00793)
- CMP-Neu5Ac biosynthesis, bacteria, UDP-GlcNAc => CMP-Neu5Ac (M00922)
- GDP-L-Fuc biosynthesis, GDP-Man => GDP-L-Fuc (M01016)
- UDP-ManNAcA biosynthesis, UDP-GlcNAc => UDP-ManNAcA (M01014)
- dTDP-D-Fuc4NAc biosynthesis, Glc-1P => dTDP-D-Fuc4NAc (M01025)
